Arginine and proline metabolism in an organism or community that the file does not name
Subsystem of SRR9206218.asm1 (Gibbons-Lab/2021_microbiome_course_data), a genome-scale metabolic model of an organism or community that the file does not name. It holds 36 reactions and 26 genes.
The model file names no subsystems; reactions are grouped by the subsystem or pathway that their identifiers have in BiGG, VMH, KEGG or MetaCyc, so a group may be only a fragment of its pathway.

reaction | equation | compartment | EC | gene rule | PMID
ACGK: Acetylglutamate kinase | N-Acetyl-L-glutamate + ATP → N-Acetyl-L-glutamyl 5-phosphate + ADP | cytosol | 2.7.2.8 | k141_1042_19 | -
AGPR: N-acetyl-g-glutamyl-phosphate reductase | N-Acetyl-L-glutamate 5-semialdehyde + NADP+ + Phosphate ⇌ N-Acetyl-L-glutamyl 5-phosphate + H+ + NADPH | cytosol | 1.2.1.38 | k141_1042_16 | -
ACODA: Acetylornithine deacetylase | N2-Acetyl-L-ornithine + H2O → Acetate + Ornithine | cytosol | 3.5.1.14, 3.5.1.16 | k141_1401_12 | -
OCBT: Ornithine carbamoyltransferase | Carbamoyl phosphate + Ornithine ⇌ L-Citrulline + H+ + Phosphate | cytosol | 2.1.3.3 | k141_1042_18 | -
ARGSS: Argininosuccinate synthase | L-Aspartate + ATP + L-Citrulline → AMP + N(omega)-(L-Arginino)succinate + H+ + Diphosphate | cytosol | 6.3.4.5 | k141_1042_15 or k141_1042_21 or k141_946_1 | -
ARGSL: Argininosuccinate lyase | N(omega)-(L-Arginino)succinate ⇌ L-Arginine + Fumarate | cytosol | 4.3.2.1 | k141_1042_21 or k141_946_1 | -
ARGDC: Arginine decarboxylase | L-Arginine + H+ → Agmatine + CO2 | cytosol | 4.1.1.19 | k141_1302_51 | -
AGMT: Agmatinase | Agmatine + H2O → Putrescine + Urea | cytosol | 3.5.3.11 | k141_227_2 or k141_608_19 | -
PTRCTA: Putrescine Transaminase | 2-Oxoglutarate + Putrescine → 4-Aminobutanal + L-Glutamate | cytosol | 2.6.1.29, 2.6.1.82 | k141_702_48 | -
ABUTD: Aminobutyraldehyde dehydrogenase | 4-Aminobutanal + H2O + NAD+ → 4-Aminobutanoate + 2 H+ + NADH | cytosol | 1.2.1.-, 1.2.1.19, 1.2.1.3 | k141_1042_104 | -
ABTA: 4-aminobutyrate transaminase | 4-Aminobutanoate + 2-Oxoglutarate → L-Glutamate + Succinic semialdehyde | cytosol | 2.6.1.19 | k141_1042_17 or k141_702_48 | -
ACOTA: Acetylornithine transaminase | N2-Acetyl-L-ornithine + 2-Oxoglutarate ⇌ N-Acetyl-L-glutamate 5-semialdehyde + L-Glutamate | cytosol | 2.6.1.11 | k141_1042_17 or k141_702_48 | -
GLU5K: Glutamate 5-kinase | ATP + L-Glutamate → ADP + L-Glutamate 5-phosphate | cytosol | 2.7.2.11 | k141_1321_116 or k141_1321_117 | -
G5SD: Glutamate-5-semialdehyde dehydrogenase | L-Glutamate 5-phosphate + H+ + NADPH → L-Glutamate 5-semialdehyde + NADP+ + Phosphate | cytosol | 1.2.1.41 | k141_1321_116 | -
G5SADs: L-glutamate 5-semialdehyde dehydratase (spontaneous) | L-Glutamate 5-semialdehyde → 1-Pyrroline-5-carboxylate + H2O + H+ | cytosol | - | none (spontaneous) | -
P5CR: Pyrroline-5-carboxylate reductase | 1-Pyrroline-5-carboxylate + 2 H+ + NADPH → NADP+ + L-Proline | cytosol | 1.5.1.2 | k141_1254_46 | -
ORNCD: Ornithine cyclodeaminase | Ornithine ⇌ Ammonium + L-Proline | cytosol | 4.3.1.12 | k141_1074_2 | -
P5CRx: Pyrroline-5-carboxylate reductase(nadh) | 1-Pyrroline-5-carboxylate + 2 H+ + NADH → NAD+ + L-Proline | cytosol | 1.5.1.2, 1.5.99.8 | k141_1254_46 | -
ORNTA: Ornithine transaminase | 2-Oxoglutarate + Ornithine ⇌ L-Glutamate 5-semialdehyde + L-Glutamate | cytosol | 2.6.1.13 | k141_1042_17 or k141_702_48 | -
G5SD2: Glutamate 5 semialdehyde dehydrogenase | L-Glutamate 5-phosphate + H+ + NADH → L-Glutamate 5-semialdehyde + NAD+ + Phosphate | cytosol | 1.2.1.41 | k141_1321_116 | -
SSALx: Succinate-semialdehyde dehydrogenase (NAD) | H2O + NAD+ + Succinic semialdehyde → 2 H+ + NADH + Succinate | cytosol | 1.2.1.16, 1.2.1.24 | k141_1042_104 | -
SSALy: Succinate-semialdehyde dehydrogenase (NADP) | H2O + NADP+ + Succinic semialdehyde → 2 H+ + NADPH + Succinate | cytosol | 1.2.1.16, 1.2.1.79 | k141_1042_104 | -
SPMS: Spermidine synthase | S-Adenosylmethioninamine + Putrescine → 5-Methylthioadenosine + H+ + Spermidine | cytosol | 2.5.1.16 | - | -
MTAP: 5  methylthioadenosine phosphorylase | 5-Methylthioadenosine + Phosphate → 5-Methylthio-5-deoxy-D-ribose 1-phosphate + Adenine | cytosol | 2.4.2.28 | k141_388_106 | -
MTRI: 5-methylthioribose-1-phosphate isomerase | 5-Methylthio-5-deoxy-D-ribose 1-phosphate ⇌ 5-Methylthio-5-deoxy-D-ribulose 1-phosphate | cytosol | 5.3.1.23 | - | -
ARGR: Arginine racemase | L-Arginine ⇌ D-Arginine | cytosol | - | k141_519_26 | -
ORNDC: Ornithine Decarboxylase | H+ + Ornithine → CO2 + Putrescine | cytosol | 4.1.1.17 | k141_1302_51 or k141_584_1 | -
ADMDC: Adenosylmethionine decarboxylase | S-Adenosyl-L-methionine + H+ → S-Adenosylmethioninamine + CO2 | cytosol | 4.1.1.50 | - | -
AMPTASEPG: Aminopeptidase (pro-gly) | H2O + L-Prolinylglycine → Glycine + L-Proline | cytosol | - | k141_1014_9 | -
ARGDCpp: Arginine decarboxylase | L-Arginine + H+ → Agmatine + CO2 | periplasm | 4.1.1.19 | k141_1302_51 | -
CBPS: Carbamoyl-phosphate synthase (glutamine-hydrolysing) | 2 ATP + L-Glutamine + H2O + Bicarbonate → 2 ADP + Carbamoyl phosphate + L-Glutamate + 2 H+ + Phosphate | cytosol | 6.3.5.5 | k141_1153_56 or k141_1153_63 or k141_1153_64 or (k141_1153_63 and k141_1153_64) | -
EHGLAT: L erythro 4 Hydroxyglutamate2 oxoglutarate aminotransferase | 2-Oxoglutarate + L erythro 4 Hydroxyglutamate → 4 Hydroxy 2 oxoglutarate + L-Glutamate | cytosol | 2.6.1.23 | k141_1309_6 or k141_414_18 | -
HPROa: L hydroxyproline reductase  NAD | L 1 Pyrroline 3 hydroxy 5 carboxylate + 2 H+ + NADH → Trans 4 Hydroxy L proline + NAD+ | cytosol | 1.5.1.12, 1.5.1.2 | k141_1254_46 | -
HPROb: L hydroxyproline reductase  NADP | L 1 Pyrroline 3 hydroxy 5 carboxylate + 2 H+ + NADPH ⇌ Trans 4 Hydroxy L proline + NADP+ | cytosol | 1.5.1.12, 1.5.1.2 | k141_1254_46 | -
HPROx: Trans-4-Hydroxy-L-proline:NAD+ 5-oxidoreductase Arginine and proline metabolism EC:1.5.1.2 | Trans 4 Hydroxy L proline + NAD+ ⇌ L 1 Pyrroline 3 hydroxy 5 carboxylate + 2 H+ + NADH | cytosol | 1.5.1.12, 1.5.1.2 | k141_1254_46 | -
PHCD: L-1-pyrroline-3-hydroxy-5-carboxylate dehydrogenase | L 1 Pyrroline 3 hydroxy 5 carboxylate + 2 H2O + NAD+ → L erythro 4 Hydroxyglutamate + H+ + NADH | cytosol | 1.2.1.88, 1.5.1.12 | - | -